KBase model GCF_000981765.1: Glutathione metabolism
Organism: Kangiella geojedonensis
6 reactions and 12 genes.
The model file names no subsystems; reactions are grouped by the subsystem or pathway that their identifiers have in BiGG, VMH, KEGG or MetaCyc, so a group may be only a fragment of its pathway.

1. gamma-L-Glutamyl-L-cysteine:glycine ligase (ADP-forming), EC 6.3.2.3
   ATP + Glycine + gamma-Glutamylcysteine => ADP + Phosphate + GSH + H+  (cytosol)
   Genes: TQ33_RS10790

2. Glutathione:hydrogen-peroxide oxidoreductase, EC 1.11.1.9
   H2O2 + 2 GSH => 2 H2O + Oxidized glutathione  (cytosol)
   Genes: TQ33_RS08160

3. glutathione:NADP+ oxidoreductase, EC 1.6.4.2, 1.8.1.7
   NADP + 2 GSH <=> NADPH + H+ + Oxidized glutathione  (cytosol)
   Genes: TQ33_RS11075

4. glutathione gamma-glutamylaminopeptidase, EC 2.3.2.2, 3.4.19.13
   H2O + GSH <=> L-Glutamate + Cys-Gly  (cytosol)
   Genes: TQ33_RS04235 and TQ33_RS06930

5. L-Glutamate:L-cysteine gamma-ligase (ADP-forming), EC 6.3.2.2
   ATP + L-Glutamate + L-Cysteine => ADP + Phosphate + H+ + gamma-Glutamylcysteine  (cytosol)
   Genes: TQ33_RS03325

6. L-cysteinylglycine dipeptidase, EC 3.4.11.1, 3.4.11.2, 3.4.11.23
   H2O + Cys-Gly <=> Glycine + L-Cysteine  (cytosol)
   Genes: TQ33_RS08120 or TQ33_RS07620 or (TQ33_RS01955 and TQ33_RS04825) or TQ33_RS03640 or TQ33_RS10115 or TQ33_RS03640

Genes: TQ33_RS10790, TQ33_RS03325, TQ33_RS08120, TQ33_RS07620, TQ33_RS01955, TQ33_RS04825, TQ33_RS03640, TQ33_RS10115, TQ33_RS08160, TQ33_RS04235, TQ33_RS06930, TQ33_RS11075